One subsystem of AGORA2 Ruminococcaceae nov ERR2221397, a genome-scale metabolic model of Ruminococcaceae nov ERR2221397, version 2.01: 23 reactions and 22 genes.

- Ethanol + Nicotinamide adenine dinucleotide <-> Acetaldehyde + proton + Nicotinamide adenine dinucleotide - reduced in the cytosol. alcohol dehydrogenase (ethanol) (EC 1.1.1.1, 1.1.1.71), encoded by ERR2221397.contigs.RAST.CDS.1517 or ERR2221397.contigs.RAST.CDS.971.
- D-Glycerate 2-phosphate <-> Water + Phosphoenolpyruvate in the cytosol. Enolase (EC 4.2.1.11), encoded by ERR2221397.contigs.RAST.CDS.236 or ERR2221397.contigs.RAST.CDS.789.
- ADP + proton + Phosphoenolpyruvate -> ATP + Pyruvate in the cytosol. Pyruvate Kinase (EC 2.7.1.40), encoded by ERR2221397.contigs.RAST.CDS.1221.
- L-lactate + Nicotinamide adenine dinucleotide <-> proton + Nicotinamide adenine dinucleotide - reduced + Pyruvate in the cytosol. L-Lactate Dehydrogenase (EC 1.1.1.27), encoded by ERR2221397.contigs.RAST.CDS.2191.
- ATP + hydrogenphosphate + Pyruvate -> AMP + proton + Phosphoenolpyruvate + Diphosphate in the cytosol. Pyruvate,phosphate dikinase. (EC 2.7.9.1), encoded by ERR2221397.contigs.RAST.CDS.2429.
- ATP + D-Fructose 1-phosphate -> ADP + D-Fructose 1,6-bisphosphate + proton in the cytosol. fructose-1-phosphate kinase (EC 2.7.1.56), encoded by ERR2221397.contigs.RAST.CDS.1854 and unknown gene.
- D-Fructose 1,6-bisphosphate <-> Dihydroxyacetone phosphate + Glyceraldehyde 3-phosphate in the cytosol. Fructose-Bisphosphate Aldolase (EC 4.1.2.13), encoded by ERR2221397.contigs.RAST.CDS.1636.
- Dihydroxyacetone phosphate <-> Glyceraldehyde 3-phosphate in the cytosol. Triose-Phosphate Isomerase (EC 5.3.1.1), encoded by ERR2221397.contigs.RAST.CDS.1589.
- Glyceraldehyde 3-phosphate + Nicotinamide adenine dinucleotide + hydrogenphosphate <-> 3-Phospho-D-glyceroyl phosphate + proton + Nicotinamide adenine dinucleotide - reduced in the cytosol. Glyceraldehyde-3-Phosphate Dehydrogenase (EC 1.2.1.12, 1.2.1.59), encoded by ERR2221397.contigs.RAST.CDS.2228.
- 3-Phospho-D-glycerate + ATP <-> 3-Phospho-D-glyceroyl phosphate + ADP in the cytosol. Phosphoglycerate Kinase (EC 2.7.2.3), encoded by ERR2221397.contigs.RAST.CDS.1588.
- D-Fructose 1,6-bisphosphate + Water -> D-Fructose 6-phosphate + hydrogenphosphate in the cytosol. Fructose-Bisphosphatase (EC 3.1.3.11), encoded by ERR2221397.contigs.RAST.CDS.1131.
- beta-D-glucose 6-phosphate <-> D-Fructose 6-phosphate in the cytosol. beta-D-Glucose 6-phosphate ketol-isomerase (EC 5.3.1.9), encoded by ERR2221397.contigs.RAST.CDS.1081.
- ATP + D-Fructose 6-phosphate -> ADP + D-Fructose 1,6-bisphosphate + proton in the cytosol. Phosphofructokinase (EC 2.7.1.11), encoded by ERR2221397.contigs.RAST.CDS.1760 or ERR2221397.contigs.RAST.CDS.904.
- D-Glucose 6-phosphate <-> D-Fructose 6-phosphate in the cytosol. Glucose-6-Phosphate Isomerase (EC 5.3.1.9), encoded by ERR2221397.contigs.RAST.CDS.1081.
- ATP + D-Glucose 1-phosphate + proton -> ADP alpha-D-glucoside(2-) + Diphosphate in the cytosol. glucose-1-phosphate adenylyltransferase (EC 2.7.7.27), encoded by ERR2221397.contigs.RAST.CDS.2001 and ERR2221397.contigs.RAST.CDS.2002.
- ATP + D-glucose -> ADP + D-Glucose 6-phosphate + proton in the cytosol. Hexokinase (D-Glucose:ATP) (EC 2.7.1.1, 2.7.1.2), encoded by ERR2221397.contigs.RAST.CDS.771.
- D-Glucose 6-phosphate <-> beta-D-glucose 6-phosphate in the cytosol. alpha-D-Glucose 6-phosphate ketol-isomerase (EC 5.3.1.9), encoded by ERR2221397.contigs.RAST.CDS.1081.
- D-Glucose 1-phosphate <-> D-Glucose 6-phosphate in the cytosol. Phosphoglucomutase (EC 5.4.2.2, 5.4.2.5, 5.4.2.8), no gene assigned.
- ATP + beta D-glucose -> ADP + beta-D-glucose 6-phosphate + proton in the cytosol. ATPD-glucose 6-phosphotransferase (EC 2.7.1.1), encoded by ERR2221397.contigs.RAST.CDS.771.
- dihydrolipoamide + Nicotinamide adenine dinucleotide -> proton + lipoamide + Nicotinamide adenine dinucleotide - reduced in the cytosol. pyruvate dehydrogenase (dihydrolipoamide dehydrogenase) (EC 1.8.1.4), encoded by ERR2221397.contigs.RAST.CDS.507.
- GTP + Oxaloacetate -> Carbon dioxide + GDP + Phosphoenolpyruvate in the cytosol. Phosphoenolpyruvate Carboxykinase (GTP) (EC 4.1.1.32), encoded by ERR2221397.contigs.RAST.CDS.1944.
- ATP + D-Tagatose 6-phosphate -> ADP + proton + D-Tagatose 1,6-biphosphate in the cytosol. Phosphofructokinase (EC 2.7.1.11), encoded by (ERR2221397.contigs.RAST.CDS.1854 and unknown gene) or (ERR2221397.contigs.RAST.CDS.904 or ERR2221397.contigs.RAST.CDS.1760).
- D-Glycerate 2-phosphate <-> 3-Phospho-D-glycerate in the cytosol. Phosphoglycerate Mutase (EC 5.4.2.1, 5.4.2.11, 5.4.2.12), encoded by ERR2221397.contigs.RAST.CDS.1590.

Genes: ERR2221397.contigs.RAST.CDS.1517, ERR2221397.contigs.RAST.CDS.971, ERR2221397.contigs.RAST.CDS.236, ERR2221397.contigs.RAST.CDS.789, ERR2221397.contigs.RAST.CDS.1636, ERR2221397.contigs.RAST.CDS.1131, ERR2221397.contigs.RAST.CDS.1854, ERR2221397.contigs.RAST.CDS.1081, ERR2221397.contigs.RAST.CDS.2228, ERR2221397.contigs.RAST.CDS.2001, ERR2221397.contigs.RAST.CDS.2002, ERR2221397.contigs.RAST.CDS.771, ERR2221397.contigs.RAST.CDS.2191, ERR2221397.contigs.RAST.CDS.507, ERR2221397.contigs.RAST.CDS.1944, ERR2221397.contigs.RAST.CDS.1760, ERR2221397.contigs.RAST.CDS.904, ERR2221397.contigs.RAST.CDS.1588, ERR2221397.contigs.RAST.CDS.1590, ERR2221397.contigs.RAST.CDS.2429, ERR2221397.contigs.RAST.CDS.1221, ERR2221397.contigs.RAST.CDS.1589

Subsystem: Glycolysis/gluconeogenesis